Microbial metabolism in diverse environments - Falco cherrug (Saker falcon)
KEGG pathway fch01120
Organism: Falco cherrug (Saker falcon) (Eukaryotes > Animals > Birds > Falconiformes)
Genes are placed on KEGG's reference pathway by orthology. The organism may not use every step.
Class: Pathway map

Pentose phosphate pathway (Pentose phosphate cycle) (module M00004, complete in this genome):
1) beta-D-Glucose 6-phosphate <=> D-Glucono-1,5-lactone 6-phosphate. beta-D-Glucose 6-phosphate + NADP+ <=> D-Glucono-1,5-lactone 6-phosphate + NADPH + H+ (R02736, EC 1.1.1.363, 1.1.1.49). Catalysed by hexose-6-phosphate dehydrogenase: H6PD (102049461).
2) D-Glucono-1,5-lactone 6-phosphate <=> 6-Phospho-D-gluconate. D-Glucono-1,5-lactone 6-phosphate + H2O <=> 6-Phospho-D-gluconate (R02035, EC 3.1.1.31). Catalysed by 6-phosphogluconolactonase: PGLS (106630904).
3) 6-Phospho-D-gluconate <=> D-Ribulose 5-phosphate. 6-Phospho-D-gluconate + NADP+ <=> D-Ribulose 5-phosphate + CO2 + NADPH + H+ (R01528, EC 1.1.1.44). Catalysed by 6-phosphogluconate dehydrogenase: PGD (102056312). Alternatively: 6-Phospho-D-gluconate + NAD+ <=> D-Ribulose 5-phosphate + CO2 + NADH + H+ (R10221, EC 1.1.1.343). Catalysed by 6-phosphogluconate dehydrogenase: PGD.
4) D-Ribulose 5-phosphate <=> D-Xylulose 5-phosphate (R01529, EC 5.1.3.1). Catalysed by ribulose-phosphate 3-epimerase: RPE (102059637).
5) From the product of step 3: D-Ribulose 5-phosphate <=> D-Ribose 5-phosphate. D-Ribose 5-phosphate <=> D-Ribulose 5-phosphate (R01056, EC 5.3.1.6). Catalysed by ribose 5-phosphate isomerase A: RPIA (102049323).
6) D-Ribose 5-phosphate + D-Xylulose 5-phosphate <=> Sedoheptulose 7-phosphate + D-Glyceraldehyde 3-phosphate. Sedoheptulose 7-phosphate + D-Glyceraldehyde 3-phosphate <=> D-Ribose 5-phosphate + D-Xylulose 5-phosphate (R01641, EC 2.2.1.1). Catalysed by transketolase: TKT (102053559).
7) Sedoheptulose 7-phosphate + D-Glyceraldehyde 3-phosphate <=> D-Erythrose 4-phosphate + D-Fructose 6-phosphate (R08575, EC 2.2.1.2). Catalysed by transaldolase: TALDO1 (102046597).
8) D-Erythrose 4-phosphate + D-Xylulose 5-phosphate <=> D-Fructose 6-phosphate + D-Glyceraldehyde 3-phosphate. D-Fructose 6-phosphate + D-Glyceraldehyde 3-phosphate <=> D-Erythrose 4-phosphate + D-Xylulose 5-phosphate (R01067, EC 2.2.1.1). Catalysed by transketolase: TKT.
9) D-Fructose 6-phosphate <=> alpha-D-Glucose 6-phosphate. alpha-D-Glucose 6-phosphate <=> D-Fructose 6-phosphate (R13199, EC 5.3.1.9). Catalysed by glucose-6-phosphate isomerase: GPI (102057024).
10) alpha-D-Glucose 6-phosphate <=> beta-D-Glucose 6-phosphate (R02739, EC 5.3.1.9). Catalysed by glucose-6-phosphate isomerase: GPI.

Reductive pentose phosphate cycle (Calvin cycle) (module M00165, partly present):
1) CO2 + D-Ribulose 1,5-bisphosphate <=> 3-Phospho-D-glycerate. Reaction R00024. No gene is listed for this step.
2) 3-Phospho-D-glycerate <=> 3-Phospho-D-glyceroyl phosphate. ATP + 3-Phospho-D-glycerate <=> ADP + 3-Phospho-D-glyceroyl phosphate (R01512, EC 2.7.2.3). Catalysed by phosphoglycerate kinase: PGK1 (102057279).
3) 3-Phospho-D-glyceroyl phosphate <=> D-Glyceraldehyde 3-phosphate. D-Glyceraldehyde 3-phosphate + Orthophosphate + NAD+ <=> 3-Phospho-D-glyceroyl phosphate + NADH + H+ (R01061, EC 1.2.1.12). Catalysed by glyceraldehyde 3-phosphate dehydrogenase (phosphorylating): GAPDH (102057505).
4) D-Glyceraldehyde 3-phosphate <=> Glycerone phosphate (R01015, EC 5.3.1.1). Catalysed by triosephosphate isomerase (TIM): TPI1 (102049804).
5) D-Glyceraldehyde 3-phosphate + Glycerone phosphate <=> D-Fructose 1,6-bisphosphate. D-Fructose 1,6-bisphosphate <=> Glycerone phosphate + D-Glyceraldehyde 3-phosphate (R01068, EC 4.1.2.13). Catalysed by fructose-bisphosphate aldolase, class I: 102049098, ALDOB (102050331), ALDOC (102051142).
6) D-Fructose 1,6-bisphosphate <=> D-Fructose 6-phosphate. D-Fructose 1,6-bisphosphate + H2O <=> D-Fructose 6-phosphate + Orthophosphate (R00762, EC 3.1.3.11). Catalysed by fructose-1,6-bisphosphatase I: 102053764, 102056498.
7) D-Fructose 6-phosphate + D-Glyceraldehyde 3-phosphate <=> D-Erythrose 4-phosphate + D-Xylulose 5-phosphate. Reaction R01067 (TKT), as in step 8 of module M00004.
8) D-Erythrose 4-phosphate + Glycerone phosphate <=> Sedoheptulose 1,7-bisphosphate. Sedoheptulose 1,7-bisphosphate <=> Glycerone phosphate + D-Erythrose 4-phosphate (R01829, EC 4.1.2.13). Catalysed by fructose-bisphosphate aldolase, class I: 102049098, ALDOB, ALDOC.
9) From the product of step 7: D-Erythrose 4-phosphate + D-Fructose 6-phosphate <=> Sedoheptulose 7-phosphate + D-Glyceraldehyde 3-phosphate. Reaction R08575 (TALDO1), as in step 7 of module M00004.
10) From the product of step 8: Sedoheptulose 1,7-bisphosphate <=> Sedoheptulose 7-phosphate. Reaction R01845. No gene is listed for this step.
11) Sedoheptulose 7-phosphate + D-Glyceraldehyde 3-phosphate <=> D-Ribose 5-phosphate + D-Xylulose 5-phosphate. Reaction R01641 (TKT), as in step 6 of module M00004.
12) D-Ribose 5-phosphate <=> D-Ribulose 5-phosphate. Reaction R01056 (RPIA), as in step 5 of module M00004.
13) From the product of step 11: D-Xylulose 5-phosphate <=> D-Ribulose 5-phosphate. Reaction R01529 (RPE), as in step 4 of module M00004.
14) D-Ribulose 5-phosphate <=> D-Ribulose 1,5-bisphosphate. Reaction R01523. No gene is listed for this step.

Further reactions:
- Acetyl-CoA <=> Malonyl-CoA. ATP + Acetyl-CoA + HCO3- <=> ADP + Orthophosphate + Malonyl-CoA (R00742, EC 6.4.1.2). Catalysed by acetyl-CoA carboxylase / biotin carboxylase 2: ACACB (102057711); acetyl-CoA carboxylase / biotin carboxylase 1: ACACA (102055820).
- 3-Hydroxypropionyl-CoA <=> Propenoyl-CoA. 3-Hydroxypropionyl-CoA <=> Propenoyl-CoA + H2O (R03045, EC 4.2.1.17). Catalysed by enoyl-CoA hydratase: ECHS1 (102054014); enoyl-CoA hydratase / 3-hydroxyacyl-CoA dehydrogenase / 3,2-trans-enoyl-CoA isomerase: EHHADH (102057870); enoyl-CoA hydratase / long-chain 3-hydroxyacyl-CoA dehydrogenase: HADHA (102045684).
- Propanoyl-CoA <=> (S)-Methylmalonyl-CoA. ATP + Propanoyl-CoA + HCO3- <=> ADP + Orthophosphate + (S)-Methylmalonyl-CoA (R01859, EC 6.4.1.3). Catalysed by propionyl-CoA carboxylase alpha subunit: PCCA (102051090); propionyl-CoA carboxylase beta subunit: PCCB (102049424).
- (S)-Methylmalonyl-CoA <=> (R)-Methylmalonyl-CoA. (R)-Methylmalonyl-CoA <=> (S)-Methylmalonyl-CoA (R02765, EC 5.1.99.1). Catalysed by methylmalonyl-CoA/ethylmalonyl-CoA epimerase: MCEE (102058929).
- (R)-Methylmalonyl-CoA <=> Succinyl-CoA (R00833, EC 5.4.99.2). Catalysed by methylmalonyl-CoA mutase: MMUT (102052441).
- Succinate <=> Fumarate. Quinone + Succinate <=> Hydroquinone + Fumarate (R02164, EC 1.3.5.1). Catalysed by succinate dehydrogenase (ubiquinone) flavoprotein subunit: SDHA (102047706); succinate dehydrogenase (ubiquinone) iron-sulfur subunit: SDHB (102047150); succinate dehydrogenase (ubiquinone) cytochrome b560 subunit: SDHC (102056902); succinate dehydrogenase (ubiquinone) membrane anchor subunit: SDHD (102046315).
- Fumarate <=> (S)-Malate. (S)-Malate <=> Fumarate + H2O (R01082, EC 4.2.1.2). Catalysed by fumarate hydratase, class II: FH (102047872).
- Crotonoyl-CoA <=> (S)-3-Hydroxybutanoyl-CoA. (S)-3-Hydroxybutanoyl-CoA <=> Crotonoyl-CoA + H2O (R03026, EC 4.2.1.17). Catalysed by enoyl-CoA hydratase: ECHS1; enoyl-CoA hydratase / 3-hydroxyacyl-CoA dehydrogenase / 3,2-trans-enoyl-CoA isomerase: EHHADH; enoyl-CoA hydratase / long-chain 3-hydroxyacyl-CoA dehydrogenase: HADHA.
- (S)-3-Hydroxybutanoyl-CoA <=> Acetoacetyl-CoA. (S)-3-Hydroxybutanoyl-CoA + NAD+ <=> Acetoacetyl-CoA + NADH + H+ (R01975, EC 1.1.1.35). Catalysed by 3-hydroxyacyl-CoA dehydrogenase: HADH (102050479); enoyl-CoA hydratase / 3-hydroxyacyl-CoA dehydrogenase / 3,2-trans-enoyl-CoA isomerase: EHHADH.
- Acetoacetyl-CoA <=> Acetyl-CoA. 2 Acetyl-CoA <=> CoA + Acetoacetyl-CoA (R00238, EC 2.3.1.9). Catalysed by acetyl-CoA C-acetyltransferase: ACAT2 (102055447), ACAT1 (102059177).
- Oxaloacetate <=> (S)-Malate. (S)-Malate + NAD+ <=> Oxaloacetate + NADH + H+ (R00342, EC 1.1.1.37). Catalysed by malate dehydrogenase: MDH1 (102046600); malate dehydrogenase: MDH2 (102051253).
- 2-Oxoglutarate <=> Isocitrate. Isocitrate + NADP+ <=> 2-Oxoglutarate + CO2 + NADPH + H+ (R00267, EC 1.1.1.42). Catalysed by isocitrate dehydrogenase: IDH2 (102050768), IDH1 (102057316).
- Isocitrate <=> cis-Aconitate. Isocitrate <=> cis-Aconitate + H2O (R01900, EC 4.2.1.3). Catalysed by aconitate hydratase: ACO2 (102046317), ACO1 (102057610).
- cis-Aconitate <=> Citrate. Citrate <=> cis-Aconitate + H2O (R01325, EC 4.2.1.3). Catalysed by aconitate hydratase: ACO2, ACO1.
- Citrate <=> Acetyl-CoA. ATP + Citrate + CoA <=> ADP + Orthophosphate + Acetyl-CoA + Oxaloacetate (R00352, EC 2.3.3.8). Catalysed by ATP citrate (pro-S)-lyase: ACLY (102047351).
- (2S)-Ethylmalonyl-CoA <=> (2R)-Ethylmalonyl-CoA (R09979, EC 5.1.99.1). Catalysed by methylmalonyl-CoA/ethylmalonyl-CoA epimerase: MCEE.
- Oxaloacetate + Acetyl-CoA <=> Citrate. Citrate + CoA <=> Acetyl-CoA + H2O + Oxaloacetate (R00351, EC 2.3.3.1). Catalysed by citrate synthase: CS (102055700).
- Isocitrate <=> Oxalosuccinate. Isocitrate + NADP+ <=> Oxalosuccinate + NADPH + H+ (R01899, EC 1.1.1.42). Catalysed by isocitrate dehydrogenase: IDH2, IDH1.
- Oxalosuccinate <=> 2-Oxoglutarate. Oxalosuccinate <=> 2-Oxoglutarate + CO2 (R00268, EC 1.1.1.42). Catalysed by isocitrate dehydrogenase: IDH2, IDH1.
- 2-Oxoglutarate <=> L-Glutamate. L-Glutamate + NADP+ + H2O <=> 2-Oxoglutarate + Ammonia + NADPH + H+ (R00248, EC 1.4.1.3). Catalysed by glutamate dehydrogenase (NAD(P)+): GLUD1 (102045899).
- Glutaryl-CoA <=> Crotonoyl-CoA. Glutaryl-CoA + Electron-transferring flavoprotein <=> Crotonoyl-CoA + Reduced electron-transferring flavoprotein + CO2 (R02488, EC 1.3.8.6). Catalysed by glutaryl-CoA dehydrogenase: GCDH (102054554).
- L-2-Aminoadipate <=> 2-Oxoadipate. L-2-Aminoadipate + 2-Oxoglutarate <=> 2-Oxoadipate + L-Glutamate (R01939, EC 2.6.1.39). Catalysed by kynurenine/2-aminoadipate aminotransferase: AADAT (102059338).
- Glycine <=> L-Serine. 5,10-Methylenetetrahydrofolate + Glycine + H2O <=> Tetrahydrofolate + L-Serine (R00945, EC 2.1.2.1). Catalysed by glycine hydroxymethyltransferase: SHMT2 (102053102), SHMT1 (102055359).
- L-Serine <=> Hydroxypyruvate. L-Serine + Glyoxylate <=> Hydroxypyruvate + Glycine (R00588, EC 2.6.1.45). Catalysed by alanine-glyoxylate transaminase / serine-glyoxylate transaminase / serine-pyruvate transaminase: AGXT (102049112).
- D-Glycerate <=> 2-Phospho-D-glycerate. D-Glycerate + ATP <=> 2-Phospho-D-glycerate + ADP (R08572, EC 2.7.1.165). Catalysed by glycerate 2-kinase: GLYCTK (102057223).
- 2-Phospho-D-glycerate <=> Phosphoenolpyruvate. 2-Phospho-D-glycerate <=> Phosphoenolpyruvate + H2O (R00658, EC 4.2.1.11). Catalysed by enolase 1/2/3: ENO1 (102049056), ENO2 (102049513), 102053975.
- 5-Carboxy-2-pentenoyl-CoA <=> (3S)-3-Hydroxyadipyl-CoA. 5-Carboxy-2-pentenoyl-CoA + H2O <=> (3S)-3-Hydroxyadipyl-CoA (R06942, EC 4.2.1.17). Catalysed by enoyl-CoA hydratase: ECHS1; enoyl-CoA hydratase / 3-hydroxyacyl-CoA dehydrogenase / 3,2-trans-enoyl-CoA isomerase: EHHADH; enoyl-CoA hydratase / long-chain 3-hydroxyacyl-CoA dehydrogenase: HADHA.
- (3S)-3-Hydroxyadipyl-CoA <=> 3-Oxoadipyl-CoA. (3S)-3-Hydroxyadipyl-CoA + NAD+ <=> 3-Oxoadipyl-CoA + NADH + H+ (R06941, EC 1.1.1.35). Catalysed by 3-hydroxyacyl-CoA dehydrogenase: HADH; enoyl-CoA hydratase / 3-hydroxyacyl-CoA dehydrogenase / 3,2-trans-enoyl-CoA isomerase: EHHADH.
- Oxaloacetate <=> L-Aspartate. L-Aspartate + 2-Oxoglutarate <=> Oxaloacetate + L-Glutamate (R00355, EC 2.6.1.1). Catalysed by aspartate aminotransferase, cytoplasmic: GOT1 (102058998); aspartate aminotransferase, mitochondrial: GOT2 (102056048).
- Pyruvate <=> L-Alanine. L-Alanine + 2-Oxoglutarate <=> Pyruvate + L-Glutamate (R00258, EC 2.6.1.2). Catalysed by alanine transaminase: 102048849, GPT2 (102058571).
- Acetate <=> Acetyl-CoA. ATP + Acetate + CoA <=> AMP + Diphosphate + Acetyl-CoA (R00235, EC 6.2.1.1). Catalysed by acetyl-CoA synthetase: ACSS1 (102045935), 102046722, ACSS2 (102049547).
- Formate + Tetrahydrofolate <=> 10-Formyltetrahydrofolate. Tetrahydrofolate + Formate + ATP <=> ADP + Orthophosphate + 10-Formyltetrahydrofolate (R00943, EC 6.3.4.3). Catalysed by methylenetetrahydrofolate dehydrogenase (NADP+) / methenyltetrahydrofolate cyclohydrolase / formyltetrahydrofolate synthetase: MTHFD1 (102059574).
- 10-Formyltetrahydrofolate <=> 5,10-Methenyltetrahydrofolate. 5,10-Methenyltetrahydrofolate + H2O <=> 10-Formyltetrahydrofolate + H+ (R01655, EC 3.5.4.9). Catalysed by methylenetetrahydrofolate dehydrogenase (NADP+) / methenyltetrahydrofolate cyclohydrolase / formyltetrahydrofolate synthetase: MTHFD1.
- 5,10-Methenyltetrahydrofolate <=> 5,10-Methylenetetrahydrofolate. 5,10-Methylenetetrahydrofolate + NADP+ <=> 5,10-Methenyltetrahydrofolate + NADPH (R01220, EC 1.5.1.5). Catalysed by methylenetetrahydrofolate dehydrogenase (NADP+) / methenyltetrahydrofolate cyclohydrolase / formyltetrahydrofolate synthetase: MTHFD1.
- (2R)-3-Sulfolactate <=> 3-Sulfopyruvate. (2R)-3-Sulfolactate + NAD+ <=> 3-Sulfopyruvate + NADH + H+ (R07136, EC 1.1.1.37). Catalysed by malate dehydrogenase: MDH1; malate dehydrogenase: MDH2.
- 3-Oxopropanoate <=> Acetyl-CoA. 3-Oxopropanoate + CoA + NAD+ <=> Acetyl-CoA + CO2 + NADH + H+ (R00705, EC 1.2.1.18, 1.2.1.27). Catalysed by malonate-semialdehyde dehydrogenase (acetylating) / methylmalonate-semialdehyde dehydrogenase: ALDH6A1 (102047071).
- 3-Oxopropanoate <=> Acetyl-CoA. 3-Oxopropanoate + CoA + NADP+ <=> Acetyl-CoA + CO2 + NADPH + H+ (R00706, EC 1.2.1.18). Catalysed by malonate-semialdehyde dehydrogenase (acetylating) / methylmalonate-semialdehyde dehydrogenase: ALDH6A1.
- Glycerone <=> Glycerone phosphate. ATP + Glycerone <=> ADP + Glycerone phosphate (R01011, EC 2.7.1.29). Catalysed by triose/dihydroxyacetone kinase / FAD-AMP lyase (cyclizing): TKFC (102056266).
- D-Fructose 6-phosphate <=> D-Fructose 1,6-bisphosphate. ATP + D-Fructose 6-phosphate <=> ADP + D-Fructose 1,6-bisphosphate (R00756, EC 2.7.1.11). Catalysed by 6-phosphofructokinase 1: PFKL (102059075), PFKP (102059299), PFKM (102059569).
- (S)-Malate <=> Pyruvate + CO2. (S)-Malate + NADP+ <=> Pyruvate + CO2 + NADPH + H+ (R00216, EC 1.1.1.40). Catalysed by malate dehydrogenase (oxaloacetate-decarboxylating)(NADP+): ME3 (102053393), ME1 (102057278).
- Sulfate <=> Adenylyl sulfate. ATP + Sulfate <=> Diphosphate + Adenylyl sulfate (R00529, EC 2.7.7.4). Catalysed by 3'-phosphoadenosine 5'-phosphosulfate synthase: PAPSS1 (102046966), PAPSS2 (102054704).
- Adenylyl sulfate <=> 3'-Phosphoadenylyl sulfate. ATP + Adenylyl sulfate <=> ADP + 3'-Phosphoadenylyl sulfate (R00509, EC 2.7.1.25). Catalysed by 3'-phosphoadenosine 5'-phosphosulfate synthase: PAPSS1, PAPSS2.
- Acetaldehyde <=> Acetate. Acetaldehyde + NAD+ + H2O <=> Acetate + NADH + H+ (R00710, EC 1.2.1.3). Catalysed by aldehyde dehydrogenase (NAD+): ALDH2 (102047224), 102054398; aldehyde dehydrogenase family 9 member A1: ALDH9A1 (102058365); aldehyde dehydrogenase family 7 member A1: ALDH7A1 (102052577).
- Acetaldehyde <=> Acetate. Acetaldehyde + NADP+ + H2O <=> Acetate + NADPH + H+ (R00711, EC 1.2.1.5). Catalysed by aldehyde dehydrogenase (NAD(P)+): 102058662, 102058835, 114015629.
- Ethylene oxide <=> Ethylene glycol. Ethylene oxide + H2O <=> Ethylene glycol (R05842, EC 3.3.2.10). Catalysed by soluble epoxide hydrolase / lipid-phosphate phosphatase: EPHX2 (102047869).
- Glycolate <=> Glyoxylate. Glycolate + Oxygen <=> Glyoxylate + Hydrogen peroxide (R00475, EC 1.1.3.15). Catalysed by (S)-2-hydroxy-acid oxidase: HAO2 (102052873), HAO1 (102054821).
- Succinate <=> Succinyl-CoA. ITP + Succinate + CoA <=> IDP + Orthophosphate + Succinyl-CoA (R00727, EC 6.2.1.4). Catalysed by succinyl-CoA synthetase alpha subunit: SUCLG1 (102049150); succinyl-CoA synthetase beta subunit: SUCLA2 (102047890), SUCLG2 (102049681).
- Fumarate + Acetoacetate <=> 4-Fumarylacetoacetate. Acetoacetate + Fumarate <=> 4-Fumarylacetoacetate + H2O (R01364, EC 3.7.1.2). Catalysed by fumarylacetoacetase: FAH (102056091).
- Pyruvate <=> Phosphoenolpyruvate. ATP + Pyruvate <=> ADP + Phosphoenolpyruvate (R00200, EC 2.7.1.40). Catalysed by pyruvate kinase: PKM (102058717).
- Pyruvate <=> Acetyl-CoA. Pyruvate + CoA + NAD+ <=> Acetyl-CoA + CO2 + NADH + H+ (R00209, EC 1.2.1.104). Catalysed by pyruvate dehydrogenase E1 component subunit alpha: PDHA1 (102052449); pyruvate dehydrogenase E1 component subunit beta: PDHB (102047939); dihydrolipoyl dehydrogenase: DLD (102054124); pyruvate dehydrogenase E2 component (dihydrolipoyllysine-residue acetyltransferase): DLAT (102045970).
- Succinate semialdehyde <=> Succinate. Succinate semialdehyde + NAD+ + H2O <=> Succinate + NADH + H+ (R00713, EC 1.2.1.24). Catalysed by succinate-semialdehyde dehydrogenase: ALDH5A1 (102046638).
- Oxaloacetate <=> Phosphoenolpyruvate. GTP + Oxaloacetate <=> GDP + Phosphoenolpyruvate + CO2 (R00431, EC 4.1.1.32). Catalysed by phosphoenolpyruvate carboxykinase (GTP): PCK1 (102052060).
- Oxaloacetate <=> Phosphoenolpyruvate. ITP + Oxaloacetate <=> IDP + Phosphoenolpyruvate + CO2 (R00726, EC 4.1.1.32). Catalysed by phosphoenolpyruvate carboxykinase (GTP): PCK1.
- L-Glutamate <=> 2-Oxoglutarate. L-Glutamate + NAD+ + H2O <=> 2-Oxoglutarate + Ammonia + NADH + H+ (R00243, EC 1.4.1.3). Catalysed by glutamate dehydrogenase (NAD(P)+): GLUD1.
- 2-Oxoglutarate <=> Succinyl-CoA. 2-Oxoglutarate + CoA + NAD+ <=> Succinyl-CoA + CO2 + NADH + H+ (R08549, EC 1.2.1.105). Catalysed by 2-oxoglutarate dehydrogenase E1 component: OGDHL (102047443), OGDH (102050142); dihydrolipoyl dehydrogenase: DLD; 2-oxoglutarate dehydrogenase E2 component (dihydrolipoamide succinyltransferase): DLST (102055957).
- L-Glutamate <=> 4-Aminobutanoate. L-Glutamate <=> 4-Aminobutanoate + CO2 (R00261, EC 4.1.1.15). Catalysed by glutamate decarboxylase: GAD1 (102048960), GAD2 (102052784).
- 4-Aminobutanoate <=> Succinate semialdehyde. 4-Aminobutanoate + 2-Oxoglutarate <=> Succinate semialdehyde + L-Glutamate (R01648, EC 2.6.1.19). Catalysed by 4-aminobutyrate aminotransferase / (S)-3-amino-2-methylpropionate transaminase: ABAT (102049194).
- L-Glutamate <=> L-Glutamyl-tRNA(Glu). tRNA(Glu) + L-Glutamate + ATP <=> L-Glutamyl-tRNA(Glu) + Diphosphate + AMP (R05578, EC 6.1.1.17). Catalysed by glutamyl-tRNA synthetase: EARS2 (102046159); bifunctional glutamyl/prolyl-tRNA synthetase: EPRS1 (102049275).
- 5-Aminolevulinate <=> Porphobilinogen. 2 5-Aminolevulinate <=> Porphobilinogen + 2 H2O (R00036, EC 4.2.1.24). Catalysed by porphobilinogen synthase: ALAD (102046496).
- Porphobilinogen <=> Hydroxymethylbilane. 4 Porphobilinogen + H2O <=> Hydroxymethylbilane + 4 Ammonia (R00084, EC 2.5.1.61). Catalysed by hydroxymethylbilane synthase: HMBS (102046081).
- Hydroxymethylbilane <=> Uroporphyrinogen III. Hydroxymethylbilane <=> Uroporphyrinogen III + H2O (R03165, EC 4.2.1.75). Catalysed by uroporphyrinogen-III synthase: UROS (102048947).
- Isocitrate <=> 2-Oxoglutarate. Isocitrate + NAD+ <=> 2-Oxoglutarate + CO2 + NADH + H+ (R00709, EC 1.1.1.41). Catalysed by isocitrate dehydrogenase (NAD+): IDH3B (102046523), IDH3G (102049683), IDH3A (102059274).
- 3-Phospho-D-glycerate <=> 3-Phosphonooxypyruvate. 3-Phospho-D-glycerate + NAD+ <=> 3-Phosphonooxypyruvate + NADH + H+ (R01513, EC 1.1.1.95). Catalysed by D-3-phosphoglycerate dehydrogenase / 2-oxoglutarate reductase: PHGDH (102046465).
- D-Ribose 5-phosphate <=> 5-Phospho-alpha-D-ribose 1-diphosphate. ATP + D-Ribose 5-phosphate <=> AMP + 5-Phospho-alpha-D-ribose 1-diphosphate (R01049, EC 2.7.6.1). Catalysed by ribose-phosphate pyrophosphokinase: PRPS1 (102045697), PRPS2 (102052875).
- L-Pipecolate <=> (S)-2,3,4,5-Tetrahydropyridine-2-carboxylate. L-Pipecolate + Oxygen <=> (S)-2,3,4,5-Tetrahydropyridine-2-carboxylate + Hydrogen peroxide (R02204, EC 1.5.3.7). Catalysed by sarcosine oxidase / L-pipecolate oxidase: PIPOX (102050170).
- L-2-Aminoadipate 6-semialdehyde <=> L-2-Aminoadipate. L-2-Aminoadipate 6-semialdehyde + NAD+ + H2O <=> L-2-Aminoadipate + NADH + H+ (R03102, EC 1.2.1.31). Catalysed by aldehyde dehydrogenase family 7 member A1: ALDH7A1.
- L-2-Aminoadipate 6-semialdehyde <=> L-2-Aminoadipate. L-2-Aminoadipate 6-semialdehyde + NADP+ + H2O <=> L-2-Aminoadipate + NADPH + H+ (R03103, EC 1.2.1.31). Catalysed by aldehyde dehydrogenase family 7 member A1: ALDH7A1.
- L-Serine <=> 5,10-Methylenetetrahydromethanopterin. L-Serine + 5,6,7,8-Tetrahydromethanopterin <=> 5,10-Methylenetetrahydromethanopterin + Glycine + H2O (R09099, EC 2.1.2.1). Catalysed by glycine hydroxymethyltransferase: SHMT2, SHMT1.
- 2-Phospho-D-glycerate <=> 3-Phospho-D-glycerate (R01518, EC 5.4.2.11). Catalysed by 2,3-bisphosphoglycerate-dependent phosphoglycerate mutase: PGAM1 (102056760); bisphosphoglycerate/phosphoglycerate mutase: BPGM (102046661).
- alpha-D-Glucose 6-phosphate <=> beta-D-Fructose 6-phosphate (R02740, EC 5.3.1.9). Catalysed by glucose-6-phosphate isomerase: GPI.
- Homogentisate <=> 4-Maleylacetoacetate. Homogentisate + Oxygen <=> 4-Maleylacetoacetate (R02519, EC 1.13.11.5). Catalysed by homogentisate 1,2-dioxygenase: HGD (102049910).
- 4-Maleylacetoacetate <=> 4-Fumarylacetoacetate (R03181, EC 5.2.1.2). Catalysed by maleylacetoacetate isomerase: GSTZ1 (102052096).
- 3-Fumarylpyruvate <=> Fumarate + Pyruvate. 3-Fumarylpyruvate + H2O <=> Fumarate + Pyruvate (R01085, EC 3.7.1.5). Catalysed by acylpyruvate hydrolase: FAHD1 (102059711).
- Gentisate aldehyde <=> 2,5-Dihydroxybenzoate. 2,5-Dihydroxybenzoate + Hydrogen peroxide <=> Gentisate aldehyde + Oxygen + H2O (R02657, EC 1.2.3.1). Catalysed by aldehyde oxidase: AOX1 (102057814).
- S-(Hydroxymethyl)glutathione <=> S-Formylglutathione. S-(Hydroxymethyl)glutathione + NAD+ <=> S-Formylglutathione + NADH + H+ (R06983, EC 1.1.1.284). Catalysed by S-(hydroxymethyl)glutathione dehydrogenase / alcohol dehydrogenase: 102055955.
- S-Formylglutathione <=> Formate. S-Formylglutathione + H2O <=> Formate + Glutathione (R00527, EC 3.1.2.12). Catalysed by S-formylglutathione hydrolase: ESD (102048229).
- 5-Methyltetrahydrofolate <=> 5,10-Methylenetetrahydrofolate. 5-Methyltetrahydrofolate + NADP+ <=> 5,10-Methylenetetrahydrofolate + NADPH + H+ (R01224, EC 1.5.1.53). Catalysed by methylenetetrahydrofolate reductase (NADPH): MTHFR (102053108).
- D-Gluconic acid <=> 6-Phospho-D-gluconate. ATP + D-Gluconic acid <=> ADP + 6-Phospho-D-gluconate (R01737, EC 2.7.1.12). Catalysed by gluconokinase: IDNK (102054972).
- Xanthine <=> Urate. Xanthine + NAD+ + H2O <=> Urate + NADH + H+ (R02103, EC 1.17.1.4). Catalysed by xanthine dehydrogenase/oxidase: XDH (102052812).
- Ammonia <=> L-Glutamine. ATP + L-Glutamate + Ammonia <=> ADP + Orthophosphate + L-Glutamine (R00253, EC 6.3.1.2). Catalysed by glutamine synthetase: 102057417, GLUL (102059225).
- 3'-Phosphoadenylyl sulfate <=> Adenylyl sulfate. 3'-Phosphoadenylyl sulfate + H2O <=> Adenylyl sulfate + Orthophosphate (R00508, EC 3.1.3.7). Catalysed by 3'(2'), 5'-bisphosphate nucleotidase: BPNT1 (102047615); Golgi-resident PAP phosphatase: BPNT2 (102056114).
- Hydrogen sulfide <=> S-Sulfanylglutathione. Hydrogen sulfide + Glutathione + Quinone <=> S-Sulfanylglutathione + Hydroquinone (R11929, EC 1.8.5.8). Catalysed by eukaryotic sulfide quinone oxidoreductase: SQOR (102052821).
- Methanethiol <=> Hydrogen sulfide. Methanethiol + Oxygen + H2O <=> Hydrogen sulfide + Formaldehyde + Hydrogen peroxide (R01851, EC 1.8.3.4). Catalysed by methanethiol oxidase: 102046898, 102047069, 102054523.
- Thiosulfate <=> Sulfite. Thiosulfate + Cyanide ion <=> Sulfite + Thiocyanate (R01931, EC 2.8.1.1). Catalysed by thiosulfate/3-mercaptopyruvate sulfurtransferase: TST (102051906), MPST (114014232).
- Carbamoyl phosphate <=> Ammonia + CO2. 2 ATP + Ammonia + CO2 + H2O <=> 2 ADP + Orthophosphate + Carbamoyl phosphate (R00149, EC 6.3.4.16). Catalysed by carbamoyl-phosphate synthase (ammonia): CPS1 (102046837).
- D-Glucose 1-phosphate <=> UDP-glucose. UTP + D-Glucose 1-phosphate <=> Diphosphate + UDP-glucose (R00289, EC 2.7.7.9). Catalysed by UTP--glucose-1-phosphate uridylyltransferase: UGP2 (102046430).
- UDP-glucose <=> UDP-glucuronate. UDP-glucose + H2O + 2 NAD+ <=> UDP-glucuronate + 2 NADH + 2 H+ (R00286, EC 1.1.1.22). Catalysed by UDPglucose 6-dehydrogenase: UGDH (102053396).
- O-Phospho-L-serine <=> L-Serine. O-Phospho-L-serine + H2O <=> L-Serine + Orthophosphate (R00582, EC 3.1.3.3). Catalysed by phosphoserine phosphatase: PSPH (102055317).
- Ethanol <=> Acetaldehyde. Ethanol + NADP+ <=> Acetaldehyde + NADPH + H+ (R00746, EC 1.1.1.2). Catalysed by alcohol dehydrogenase (NADP+): AKR1A1 (102058485).
- Ethanol <=> Acetaldehyde. Ethanol + NAD+ <=> Acetaldehyde + NADH + H+ (R00754, EC 1.1.1.1). Catalysed by S-(hydroxymethyl)glutathione dehydrogenase / alcohol dehydrogenase: 102055955.
- D-Fructose <=> D-Fructose 1-phosphate. ATP + D-Fructose <=> ADP + D-Fructose 1-phosphate (R00866, EC 2.7.1.3). Catalysed by ketohexokinase: KHK (102052292).
- D-Fructose 1-phosphate <=> Glycerone phosphate. D-Fructose 1-phosphate <=> Glycerone phosphate + D-Glyceraldehyde (R02568, EC 4.1.2.13). Catalysed by fructose-bisphosphate aldolase, class I: 102049098, ALDOB, ALDOC.
- alpha-D-Glucose <=> beta-D-Glucose (R01602, EC 5.1.3.3). Catalysed by aldose 1-epimerase: GALM (102053106).
- D-Glucono-1,5-lactone <=> D-Gluconic acid. D-Glucono-1,5-lactone + H2O <=> D-Gluconic acid (R01519, EC 3.1.1.17). Catalysed by gluconolactonase: 102046027, RGN (102058317).
- beta-D-Glucose <=> beta-D-Glucose 6-phosphate. ATP + beta-D-Glucose <=> ADP + beta-D-Glucose 6-phosphate (R01600, EC 2.7.1.1, 2.7.1.2). Catalysed by hexokinase: HK1 (102055063), HKDC1 (102055236), HK3 (102055764), HK2 (102056548); glucokinase: GCK (102058018).
- beta-D-Glucose <=> beta-D-Glucose 6-phosphate. beta-D-Glucose + ADP <=> beta-D-Glucose 6-phosphate + AMP (R09086, EC 2.7.1.147). Catalysed by ADP-dependent glucokinase: ADPGK (102052366).
- alpha-D-Glucose <=> alpha-D-Glucose 6-phosphate. ATP + alpha-D-Glucose <=> ADP + alpha-D-Glucose 6-phosphate (R01786, EC 2.7.1.1, 2.7.1.2). Catalysed by hexokinase: HK1, HKDC1, HK3, HK2; glucokinase: GCK.
- alpha-D-Glucose <=> alpha-D-Glucose 6-phosphate. alpha-D-Glucose + ADP <=> alpha-D-Glucose 6-phosphate + AMP (R09085, EC 2.7.1.147). Catalysed by ADP-dependent glucokinase: ADPGK.
- D-Glucose 1-phosphate <=> alpha-D-Glucose 6-phosphate (R00959, EC 5.4.2.2). Catalysed by phosphoglucomutase: PGM1 (102048140); phosphoglucomutase / phosphopentomutase: PGM2 (102055183).
- Butanoyl-CoA <=> Crotonoyl-CoA. Butanoyl-CoA + FAD <=> FADH2 + Crotonoyl-CoA (R01175, EC 1.3.8.1). Catalysed by butyryl-CoA dehydrogenase: ACADS (102052397).
- Benzoyl phosphate <=> Benzoate. Benzoyl phosphate + H2O <=> Benzoate + Orthophosphate (R01421, EC 3.6.1.7). Catalysed by acylphosphatase: ACYP2 (102057937), ACYP1 (106631493).
- Pyridoxal <=> 4-Pyridoxate. Pyridoxal + Oxygen + H2O <=> 4-Pyridoxate + Hydrogen peroxide (R01709, EC 1.2.3.1). Catalysed by aldehyde oxidase: AOX1.
- Pyridoxamine <=> Pyridoxal. Pyridoxamine + H2O + Oxygen <=> Pyridoxal + Ammonia + Hydrogen peroxide (R01710, EC 1.4.3.5). Catalysed by pyridoxamine 5'-phosphate oxidase: PNPO (102057179).
- Pyridoxine <=> Pyridoxal. Pyridoxine + Oxygen <=> Pyridoxal + Hydrogen peroxide (R01711, EC 1.4.3.5). Catalysed by pyridoxamine 5'-phosphate oxidase: PNPO.
- L-Threonine <=> Glycine. L-Threonine <=> Glycine + Acetaldehyde (R00751, EC 4.1.2.48). Catalysed by threonine aldolase: 102052250.
- (S)-Lactate <=> Pyruvate. (S)-Lactate + NAD+ <=> Pyruvate + NADH + H+ (R00703, EC 1.1.1.27). Catalysed by L-lactate dehydrogenase: LDHB (102051293), 102056956.
- epsilon-Caprolactone <=> 6-Hydroxyhexanoic acid. epsilon-Caprolactone + H2O <=> 6-Hydroxyhexanoic acid (R03751, EC 3.1.1.17). Catalysed by gluconolactonase: 102046027, RGN.
- 6-Hydroxyhexanoic acid <=> Adipate semialdehyde. 6-Hydroxyhexanoic acid + NADP+ <=> Adipate semialdehyde + NADPH + H+ (R05231, EC 1.1.1.2). Catalysed by alcohol dehydrogenase (NADP+): AKR1A1.
- 3-Hydroxy-3-(4-methylpent-3-en-1-yl)glutaryl-CoA <=> 7-Methyl-3-oxo-6-octenoyl-CoA. 3-Hydroxy-3-(4-methylpent-3-en-1-yl)glutaryl-CoA <=> 7-Methyl-3-oxo-6-octenoyl-CoA + Acetate (R08090, EC 4.1.3.4). Catalysed by hydroxymethylglutaryl-CoA lyase: HMGCL (102046291), HMGCLL1 (102051491).
- 3-Hydroxy-5-methylhex-4-enoyl-CoA <=> 5-Methyl-3-oxo-4-hexenoyl-CoA. 3-Hydroxy-5-methylhex-4-enoyl-CoA + NAD+ <=> 5-Methyl-3-oxo-4-hexenoyl-CoA + NADH + H+ (R08094, EC 1.1.1.35). Catalysed by 3-hydroxyacyl-CoA dehydrogenase: HADH.
- O-Phospho-L-serine <=> 3-Phosphonooxypyruvate. O-Phospho-L-serine + 2-Oxoglutarate <=> 3-Phosphonooxypyruvate + L-Glutamate (R04173, EC 2.6.1.52). Catalysed by phosphoserine aminotransferase: PSAT1 (102049170).
- Chloroacetaldehyde <=> Chloroacetic acid. Chloroacetaldehyde + NAD+ + H2O <=> Chloroacetic acid + NADH + H+ (R05286, EC 1.2.1.3). Catalysed by aldehyde dehydrogenase (NAD+): ALDH2, 102054398.
- trans-3-Chloro-2-propene-1-ol <=> trans-3-Chloroallyl aldehyde. trans-3-Chloro-2-propene-1-ol + NAD+ <=> trans-3-Chloroallyl aldehyde + NADH + H+ (R05233, EC 1.1.1.1). Catalysed by S-(hydroxymethyl)glutathione dehydrogenase / alcohol dehydrogenase: 102055955.
- trans-3-Chloroallyl aldehyde <=> trans-3-Chloroacrylic acid. trans-3-Chloroallyl aldehyde + H2O <=> trans-3-Chloroacrylic acid + 2 H+ (R05237, EC 1.2.1.3). Catalysed by aldehyde dehydrogenase (NAD+): ALDH2, 102054398.
- cis-3-Chloro-2-propene-1-ol <=> cis-3-Chloroallyl aldehyde. cis-3-Chloro-2-propene-1-ol + NAD+ <=> cis-3-Chloroallyl aldehyde + NADH + H+ (R05234, EC 1.1.1.1). Catalysed by S-(hydroxymethyl)glutathione dehydrogenase / alcohol dehydrogenase: 102055955.
- cis-3-Chloroallyl aldehyde <=> cis-3-Chloroacrylic acid. cis-3-Chloroallyl aldehyde + H2O <=> cis-3-Chloroacrylic acid + 2 H+ (R05238, EC 1.2.1.3). Catalysed by aldehyde dehydrogenase (NAD+): ALDH2, 102054398.
- Phenylacetaldehyde <=> Phenylacetic acid. Phenylacetaldehyde + NAD+ + H2O <=> Phenylacetic acid + NADH + H+ (R02536, EC 1.2.1.5). Catalysed by aldehyde dehydrogenase (NAD(P)+): 102058662, 102058835, 114015629.
- Phenylacetaldehyde <=> Phenylacetic acid. Phenylacetaldehyde + NADP+ + H2O <=> Phenylacetic acid + NADPH + H+ (R02537, EC 1.2.1.5). Catalysed by aldehyde dehydrogenase (NAD(P)+): 102058662, 102058835, 114015629.
- 1-Hydroxymethylnaphthalene <=> 1-Naphthaldehyde. 1-Hydroxymethylnaphthalene + NAD+ <=> 1-Naphthaldehyde + NADH + H+ (R06917, EC 1.1.1.1). Catalysed by S-(hydroxymethyl)glutathione dehydrogenase / alcohol dehydrogenase: 102055955.
- (2-Naphthyl)methanol <=> 2-Naphthaldehyde. (2-Naphthyl)methanol + NAD+ <=> 2-Naphthaldehyde + NADH + H+ (R06927, EC 1.1.1.1). Catalysed by S-(hydroxymethyl)glutathione dehydrogenase / alcohol dehydrogenase: 102055955.
- 2,4-Diamino-6-nitrotoluene <=> 4-Acetamido-2-amino-6-nitrotoluene. 2,4-Diamino-6-nitrotoluene + Acetyl-CoA <=> 4-Acetamido-2-amino-6-nitrotoluene + CoA (R08036, EC 2.3.1.5). Catalysed by arylamine N-acetyltransferase: 102049096, 102049271, 102058986.
- Citronellyl-CoA <=> Geranoyl-CoA. Citronellyl-CoA + Acceptor <=> Geranoyl-CoA + Reduced acceptor (R08089, EC 1.3.99.-). Catalysed by citronellyl-CoA dehydrogenase: 102055577.
- L-Fuconate <=> 2-Dehydro-3-deoxy-L-fuconate. L-Fuconate <=> 2-Dehydro-3-deoxy-L-fuconate + H2O (R03688, EC 4.2.1.68). Catalysed by L-fuconate dehydratase: ENOSF1 (106631590).

Other genes on the map:
- AMACR (102051794): alpha-methylacyl-CoA racemase [K01796; EC 5.1.99.4]
- PDHX (102059751): pyruvate dehydrogenase protein X component, mitochondrial [K13997]

Modules complete in this genome:
- Pentose phosphate pathway (Pentose phosphate cycle) (M00004)
- Pentose phosphate pathway, oxidative phase, glucose-6P => ribulose-5P (M00006)
- Pentose phosphate pathway, non-oxidative phase, fructose-6P => ribose-5P (M00007)
